One subsystem of Clostridium difficile 630 (csbl/Jenior_CdifficileGENRE_2021), a genome-scale metabolic model of Clostridioides difficile 630: 6 reactions and 25 genes.
The model file names no subsystems; reactions are grouped by the subsystem or pathway that their identifiers have in BiGG, VMH, KEGG or MetaCyc, so a group may be only a fragment of its pathway.

reaction | equation | compartment | EC | gene rule | PMID
chenodeoxycholoyltaurine amidohydrolase | H2O + Taurochenodeoxycholate <-> Taurine + Chenodiol | cytosol | 3.5.1.24, 3.5.1.74 | 272563_._8_._peg_._1023 or 272563_._8_._peg_._1086 or 272563_._8_._peg_._1087 or 272563_._8_._peg_._1088 or 272563_._8_._peg_._1099 or 272563_._8_._peg_._121 or 272563_._8_._peg_._1370 or 272563_._8_._peg_._1993 or 272563_._8_._peg_._2299 or 272563_._8_._peg_._2302 or 272563_._8_._peg_._2520 or 272563_._8_._peg_._2862 or 272563_._8_._peg_._2888 or 272563_._8_._peg_._2911 or 272563_._8_._peg_._2913 or 272563_._8_._peg_._2916 or 272563_._8_._peg_._2918 or 272563_._8_._peg_._2921 or 272563_._8_._peg_._2922 or 272563_._8_._peg_._2923 or 272563_._8_._peg_._2926 or 272563_._8_._peg_._3024 or 272563_._8_._peg_._3343 or 272563_._8_._peg_._821 | -
Taurocholate amidohydrolase | H2O + Taurocholate <-> Taurine + Cholate | cytosol | 3.5.1.24 | 272563_._8_._peg_._1023 or 272563_._8_._peg_._1086 or 272563_._8_._peg_._1087 or 272563_._8_._peg_._1088 or 272563_._8_._peg_._1099 or 272563_._8_._peg_._121 or 272563_._8_._peg_._1370 or 272563_._8_._peg_._1993 or 272563_._8_._peg_._2299 or 272563_._8_._peg_._2302 or 272563_._8_._peg_._2520 or 272563_._8_._peg_._2862 or 272563_._8_._peg_._2888 or 272563_._8_._peg_._2911 or 272563_._8_._peg_._2913 or 272563_._8_._peg_._2916 or 272563_._8_._peg_._2918 or 272563_._8_._peg_._2921 or 272563_._8_._peg_._2922 or 272563_._8_._peg_._2923 or 272563_._8_._peg_._2926 or 272563_._8_._peg_._3024 or 272563_._8_._peg_._3343 or 272563_._8_._peg_._821 | -
Glycocholate amidohydrolase | H2O + Glycocholate <-> Glycine + Cholate | cytosol | 3.5.1.24 | 272563_._8_._peg_._1023 or 272563_._8_._peg_._1086 or 272563_._8_._peg_._1087 or 272563_._8_._peg_._1088 or 272563_._8_._peg_._1099 or 272563_._8_._peg_._121 or 272563_._8_._peg_._1370 or 272563_._8_._peg_._1993 or 272563_._8_._peg_._2299 or 272563_._8_._peg_._2302 or 272563_._8_._peg_._2520 or 272563_._8_._peg_._2862 or 272563_._8_._peg_._2888 or 272563_._8_._peg_._2911 or 272563_._8_._peg_._2913 or 272563_._8_._peg_._2916 or 272563_._8_._peg_._2918 or 272563_._8_._peg_._2921 or 272563_._8_._peg_._2922 or 272563_._8_._peg_._2923 or 272563_._8_._peg_._2926 or 272563_._8_._peg_._3024 or 272563_._8_._peg_._3343 or 272563_._8_._peg_._821 | -
Glycochenodeoxycholate amidohydrolase | H2O + Glycochenodeoxycholate <-> Glycine + Chenodiol | cytosol | 3.5.1.24 | 272563_._8_._peg_._1023 or 272563_._8_._peg_._1086 or 272563_._8_._peg_._1087 or 272563_._8_._peg_._1088 or 272563_._8_._peg_._1099 or 272563_._8_._peg_._121 or 272563_._8_._peg_._1370 or 272563_._8_._peg_._1993 or 272563_._8_._peg_._2299 or 272563_._8_._peg_._2302 or 272563_._8_._peg_._2520 or 272563_._8_._peg_._2862 or 272563_._8_._peg_._2888 or 272563_._8_._peg_._2911 or 272563_._8_._peg_._2913 or 272563_._8_._peg_._2916 or 272563_._8_._peg_._2918 or 272563_._8_._peg_._2921 or 272563_._8_._peg_._2922 or 272563_._8_._peg_._2923 or 272563_._8_._peg_._2926 or 272563_._8_._peg_._3024 or 272563_._8_._peg_._3343 or 272563_._8_._peg_._821 | -
3alpha,7alpha,12alpha-trihydroxy-5beta-cholanoyl-CoA:propanoyl-CoA C-acyltransferase | Propionyl-CoA + Choloyl-CoA <-> CoA + 3alpha,7alpha,12alpha-Trihydroxy-5beta-24-oxocholestanoyl-CoA | cytosol | 2.3.1.176 | 272563_._8_._peg_._1744 | -
Propanoyl-CoA:acetyl-CoA C-acyltransferase | Propionyl-CoA + Chenodeoxycholoyl-CoA <-> CoA + 3alpha,7alpha-Dihydroxy-5beta-24-oxocholestanoyl-CoA | cytosol | 2.3.1.176 | 272563_._8_._peg_._1744 | -

Subsystem: Primary bile acid biosynthesis